Methane metabolism in Lactiplantibacillus plantarum
Subsystem of Lactobacillus plantarum strain Nizo3894 (Tjmoutinho/Lactobacillus), a genome-scale metabolic model of Lactiplantibacillus plantarum. It holds 3 reactions and 6 genes.
The model file names no subsystems; reactions are grouped by the subsystem or pathway that their identifiers have in BiGG, VMH, KEGG or MetaCyc, so a group may be only a fragment of its pathway.

- ATP + D-fructose-6-phosphate <=> ADP + H+ + D-fructose-1,6-bisphosphate in the cytosol. ATP:D-fructose-6-phosphate 1-phosphotransferase (EC 2.7.1.11), encoded by 1590_._223_._peg_._1140 or (1590_._223_._peg_._2274 or 1590_._223_._peg_._3159).
- H2O + D-fructose-1,6-bisphosphate => Phosphate + D-fructose-6-phosphate in the cytosol. D-Fructose-1,6-bisphosphate 1-phosphohydrolase (EC 3.1.3.11), encoded by 1590_._223_._peg_._897 or 1590_._223_._peg_._1816.
- D-fructose-1,6-bisphosphate <=> Glycerone-phosphate + Glyceraldehyde3-phosphate in the cytosol. D-fructose-1,6-bisphosphate D-glyceraldehyde-3-phosphate-lyase (glycerone-phosphate-forming) (EC 4.1.2.13), encoded by 1590_._223_._peg_._346.

Genes: 1590_._223_._peg_._1140, 1590_._223_._peg_._2274, 1590_._223_._peg_._3159, 1590_._223_._peg_._897, 1590_._223_._peg_._1816, 1590_._223_._peg_._346